Xylene degradation in Prevotella sp. Marseille-P4119 (metagenomic species pangenome msp_0651)
Subsystem of Gut microbiome atlas model msp_0651, a genome-scale metabolic model of Prevotella sp. Marseille-P4119 (metagenomic species pangenome msp_0651). It holds 3 reactions.
The model file names no subsystems; reactions are grouped by the subsystem or pathway that their identifiers have in BiGG, VMH, KEGG or MetaCyc, so a group may be only a fragment of its pathway.

- H2O + NADP + p-Tolualdehyde -> NADPH + 2 H+ + Toluate in the cytosol. p-Methylbenzaldehyde:NADP+ oxidoreductase (EC 1.2.1.7), no gene assigned.
- H2O + NADP + o-Tolualdehyde -> NADPH + 2 H+ + o-Toluate in the cytosol. rxn03934 (EC 1.2.1.7), no gene assigned.
- H2O + NADP + m-Tolualdehyde -> NADPH + 2 H+ + m-toluate in the cytosol. rxn03935 (EC 1.2.1.7), no gene assigned.